One subsystem of 292.416 (emmamglass/ProbioticsAndWomensHealth), a genome-scale metabolic model of Burkholderia cepacia: 11 reactions and 16 genes.
The model file names no subsystems; reactions are grouped by the subsystem or pathway that their identifiers have in BiGG, VMH, KEGG or MetaCyc, so a group may be only a fragment of its pathway.
The model names genes by KEGG entries, such as sig:N596_09400. These are probably homologs, not this organism's own genes.

1. 5-amino-6-(5-phosphoribitylamino)uracil phosphatase, EC 3.1.3.-, 3.1.3.104
   5-Amino-6--5-phosphoribitylaminouracil + H2O -> 4--1-D-Ribitylamino-5-aminouracil + Phosphate  (cytosol)
   Genes: sig:N596_09400 or bcep:APZ15_21480 or src:M271_31085 or erm:EYR00_04730

2. 5-amino-6-(D-ribitylamino)uracil butanedionetransferase, EC 2.5.1.78
   4--1-D-Ribitylamino-5-aminouracil + 3-4-dihydroxy-2-butanone4-phosphate -> 6-7-Dimethyl-8--1-D-ribityllumazine + 2 H2O + Phosphate + H+  (cytosol)
   Genes: bur:Bcep18194_A4057

3. 6,7-Dimethyl-8-(1-D-ribityl)lumazine:6,7-dimethyl-8-(1-D-ribityl), EC 2.5.1.9
   H+ + 2 6-7-Dimethyl-8--1-D-ribityllumazine -> Riboflavin + 4--1-D-Ribitylamino-5-aminouracil  (cytosol)
   Genes: bsem:WJ12_04380 or bcep:APZ15_20280

4. ATP:riboflavin 5'-phosphotransferase, EC 2.7.1.26
   ATP + Riboflavin <-> ADP + FMN  (cytosol)
   Genes: bcep:APZ15_00470 or sbr:SY1_23010

5. Fmn Hydrolase, EC 3.1.3.-, 3.1.3.102, 3.1.3.2
   H2O + FMN -> Riboflavin + Phosphate + H+  (cytosol)
   Genes: bcep:APZ15_21480 or src:M271_31085 or erm:EYR00_04730

6. ATP:FMN adenylyltransferase, EC 2.7.7.2
   ATP + FMN -> PPi + FAD  (cytosol)
   Genes: bcep:APZ15_00470 or sbr:SY1_23010

7. 3,4-Dihydroxy-2-butanone 4-phosphate synthase, EC 4.1.99.12
   D-Ribulose5-phosphate -> 3-4-dihydroxy-2-butanone4-phosphate + Formate + H+  (cytosol)
   Genes: bcep:APZ15_01310 or bcep:APZ15_31795 or bcep:APZ15_08455

8. GTP 7,8-8,9-dihydrolase (diphosphate-forming), EC 3.5.4.25
   3 H2O + GTP -> 2,5-Diamino-6-(5'-phosphoribosylamino)-4-pyrimidineone + PPi + Formate + 3 H+  (cytosol)
   Genes: bmec:WJ16_28105 or arn:CGK93_10245 or bcep:APZ15_31795 or bcep:APZ15_08455

9. 2,5-Diamino-6-hydroxy-4-(5-phosphoribosylamino)-pyrimidine 2-aminohydrolase, EC 3.5.4.26
   H2O + H+ + 2,5-Diamino-6-(5'-phosphoribosylamino)-4-pyrimidineone -> 5-Amino-6--5-phosphoribosylaminouracil + NH3  (cytosol)
   Genes: bcep:APZ15_08470

10. 5-Amino-6-(5-Phosphoribitylamino)Uracil:Nadp+ 1'-Oxidoreductase, EC 1.1.1.193
   NADP + 5-Amino-6--5-phosphoribitylaminouracil <-> NADPH + H+ + 5-Amino-6--5-phosphoribosylaminouracil  (cytosol)
   Genes: bcep:APZ15_08470

11. Hydroquinone:oxygen oxidoreductase, EC 1.14.18.1
   O2 + 2 Quinol -> 2 Chinone + 2 H2O  (cytosol)
   Genes: bcep:APZ15_36815

Subsystem: Riboflavin metabolism